Path2Models BMID000000140465: Biosynthesis of siderophore group nonribosomal peptides
Organism: Aggregatibacter aphrophilus (strain NJ8700)
1 reaction and 2 genes.
The model assigns no subsystems; reactions are grouped by the KEGG pathway of their KEGG reaction, so a group may be only a fragment of its pathway. Arrows are two-way because the pipeline did not curate directions.

reaction | equation | compartment | EC | gene rule | PMID
chorismate hydroxymutase | chorismate(2-) <-> isochorismate(2-) | intracellular | 5.4.4.2, 5.4.99.6 | NT05HA_2366 or MetaCyc_GHVL_2326_MONOMER | -

Genes: NT05HA_2366, MetaCyc_GHVL_2326_MONOMER